AGORA2 Escherichia coli KTE153: Transport, periplasmatic (part 3 of 6)
Organism: Escherichia coli KTE153
1135 reactions.

reaction | equation | compartment | EC | gene rule | PMID
Cut1pp: Copper export via ATPase, periplasmatic | ATP [cytosol] + Cu2+ [cytosol] + H2O [cytosol] -> ADP [cytosol] + Cu2+ [periplasm] + H+ [cytosol] + phosphate [cytosol] | several | - | - | -
CVM1GLUCtex: cerivastatin-M1-glucuronide diffusion extracellular to periplasm | cerivastatin-M1-glucuronide [extracellular space] <-> cerivastatin-M1-glucuronide [periplasm] | several | - | - | -
CVM1GLUCt2pp: Glucuronate transport in via proton symport cerivastatin-M1-glucuronide, periplasmatic | cerivastatin-M1-glucuronide [periplasm] + H+ [periplasm] -> cerivastatin-M1-glucuronide [cytosol] + H+ [cytosol] | several | - | - | -
CVM23GLUCtex: cerivastatin-M23-glucuronide diffusion extracellular to periplasm | cerivastatin-M23-glucuronide [extracellular space] <-> cerivastatin-M23-glucuronide [periplasm] | several | - | - | -
CVM23GLUCt2pp: Glucuronate transport in via proton symport cerivastatin-M23-glucuronide, periplasmatic | cerivastatin-M23-glucuronide [periplasm] + H+ [periplasm] -> cerivastatin-M23-glucuronide [cytosol] + H+ [cytosol] | several | - | - | -
CYTDtex: Cytidine diffusion extracellular to periplasm | Cytidine [extracellular space] <-> Cytidine [periplasm] | several | - | - | -
CYTDt2rpp: Cytidine Transport in via Proton Symport, Reversible, periplasmatic | Cytidine [periplasm] + H+ [periplasm] <-> Cytidine [cytosol] + H+ [cytosol] | several | - | - | -
DAA_GLCtex: Deaminated Amiodarone Glucuronide (M14) diffusion extracellular to periplasm | Deaminated Amiodarone Glucuronide (M14) [extracellular space] <-> Deaminated Amiodarone Glucuronide (M14) [periplasm] | several | - | - | -
DAA_GLCt2pp: Glucuronate transport in via proton symport Deaminated Amiodarone Glucuronide (M14), periplasmatic | Deaminated Amiodarone Glucuronide (M14) [periplasm] + H+ [periplasm] -> Deaminated Amiodarone Glucuronide (M14) [cytosol] + H+ [cytosol] | several | - | - | -
DAAtepp: beta-glucuronidase reaction product export Deaminated Amiodarone (M5), periplasmatic | Deaminated Amiodarone (M5) [cytosol] -> Deaminated Amiodarone (M5) [periplasm] | several | - | - | -
DAAtex: Deaminated Amiodarone (M5) diffusion extracellular to periplasm | Deaminated Amiodarone (M5) [extracellular space] <-> Deaminated Amiodarone (M5) [periplasm] | several | - | - | -
DAD_2tex: 2-deoxyadenosine diffusion extracellular to periplasm | 2-deoxyadenosine [extracellular space] <-> 2-deoxyadenosine [periplasm] | several | - | - | -
DADNt2rpp: deoxyadenosine transport in via proton symport reversible, periplasmatic | 2-deoxyadenosine [periplasm] + H+ [periplasm] <-> 2-deoxyadenosine [cytosol] + H+ [cytosol] | several | - | - | -
DCF_GLCtex: Diclofenac Acyl Glucuronide diffusion extracellular to periplasm | Diclofenac Acyl Glucuronide [extracellular space] <-> Diclofenac Acyl Glucuronide [periplasm] | several | - | - | -
DCF_GLCt2pp: Glucuronate transport in via proton symport Diclofenac Acyl Glucuronide, periplasmatic | Diclofenac Acyl Glucuronide [periplasm] + H+ [periplasm] -> Diclofenac Acyl Glucuronide [cytosol] + H+ [cytosol] | several | - | - | -
DCFtepp: beta-glucuronidase reaction product export Diclofenac, periplasmatic | Diclofenac [cytosol] -> Diclofenac [periplasm] | several | - | - | -
DCFtex: Diclofenac diffusion extracellular to periplasm | Diclofenac [extracellular space] <-> Diclofenac [periplasm] | several | - | - | -
DCHACtex: deoxycholic acid diffusion extracellular to periplasm | deoxycholic acid [extracellular space] <-> deoxycholic acid [periplasm] | several | - | - | -
DCYTtex: Deoxycytidine diffusion extracellular to periplasm | Deoxycytidine [extracellular space] <-> Deoxycytidine [periplasm] | several | - | - | -
DCYTt2rpp: deoxycytidine transport in via proton symport reversible, periplasmatic | Deoxycytidine [periplasm] + H+ [periplasm] <-> Deoxycytidine [cytosol] + H+ [cytosol] | several | - | - | -
DDEA_GLCtex: Di-N-Desethylamiodarone Glucuronide Conjugate (DDEA_Glc)  diffusion extracellular to periplasm | Di-N-Desethylamiodarone Glucuronide Conjugate (DDEA_Glc) [extracellular space] <-> Di-N-Desethylamiodarone Glucuronide Conjugate (DDEA_Glc) [periplasm] | several | - | - | -
DDEA_GLCt2pp: Glucuronate transport in via proton symport Di-N-Desethylamiodarone Glucuronide Conjugate (DDEA_Glc), periplasmatic | Di-N-Desethylamiodarone Glucuronide Conjugate (DDEA_Glc) [periplasm] + H+ [periplasm] -> Di-N-Desethylamiodarone Glucuronide Conjugate (DDEA_Glc) [cytosol] + H+ [cytosol] | several | - | - | -
DDEAtepp: beta-glucuronidase reaction product export Di-N-Desethylamiodarone (DDEA), periplasmatic | Di-N-Desethylamiodarone (DDEA) [cytosol] -> Di-N-Desethylamiodarone (DDEA) [periplasm] | several | - | - | -
DDEAtex: Di-N-Desethylamiodarone (DDEA)  diffusion extracellular to periplasm | Di-N-Desethylamiodarone (DDEA) [extracellular space] <-> Di-N-Desethylamiodarone (DDEA) [periplasm] | several | - | - | -
DES_ASTZL_GLCtex: Desmethylastemozole Glucuronide diffusion extracellular to periplasm | Desmethylastemozole Glucuronide [extracellular space] <-> Desmethylastemozole Glucuronide [periplasm] | several | - | - | -
DES_ASTZL_GLCt2pp: Glucuronate transport in via proton symport Desmethylastemozole Glucuronide, periplasmatic | Desmethylastemozole Glucuronide [periplasm] + H+ [periplasm] -> Desmethylastemozole Glucuronide [cytosol] + H+ [cytosol] | several | - | - | -
DES_ASTZLtepp: beta-glucuronidase reaction product export Desmethylastemizole, periplasmatic | Desmethylastemizole [cytosol] -> Desmethylastemizole [periplasm] | several | - | - | -
DES_ASTZLtex: Desmethylastemizole diffusion extracellular to periplasm | Desmethylastemizole [extracellular space] <-> Desmethylastemizole [periplasm] | several | - | - | -
DFDCYTDtex: Gemcitabine diffusion extracellular to periplasm | Gemcitabine [extracellular space] <-> Gemcitabine [periplasm] | several | - | - | -
DFDCYTDDepp: Cytidine Deaminase (Gemcitabine), periplasmatic | Gemcitabine + H2O + H+ -> 2,2-Difluorodeoxyuridine + Ammonium | periplasm | - | - | -
DFDURItex: 2,2-Difluorodeoxyuridine diffusion extracellular to periplasm | 2,2-Difluorodeoxyuridine [extracellular space] <-> 2,2-Difluorodeoxyuridine [periplasm] | several | - | - | -
DGCHOLtex: glycochenodeoxycholate diffusion extracellular to periplasm | glycochenodeoxycholate [extracellular space] <-> glycochenodeoxycholate [periplasm] | several | - | - | -
DGSNtex: Deoxyguanosine diffusion extracellular to periplasm | Deoxyguanosine [extracellular space] <-> Deoxyguanosine [periplasm] | several | - | - | -
DGSNt2pp: deoxyguanosine transport in via proton symport, periplasmatic | Deoxyguanosine [periplasm] + H+ [periplasm] -> Deoxyguanosine [cytosol] + H+ [cytosol] | several | - | - | -
DH5FURAtex: 5,6-Dihydro-5-fluorouracil diffusion extracellular to periplasm | 5,6-Dihydro-5-fluorouracil [extracellular space] <-> 5,6-Dihydro-5-fluorouracil [periplasm] | several | - | - | -
DH5FURAtpp: 5,6-Dihydro 5-Fluoro Uracil Transport via Faciliated Diffusion, periplasmatic | 5,6-Dihydro-5-fluorouracil [periplasm] <-> 5,6-Dihydro-5-fluorouracil [cytosol] | several | - | - | -
DIGOXIN_GLCtex: Digoxin 16-Glucuronide diffusion extracellular to periplasm | Digoxin 16-Glucuronide [extracellular space] <-> Digoxin 16-Glucuronide [periplasm] | several | - | - | -
DIGOXIN_GLCt2pp: Glucuronate transport in via proton symport Digoxin 16-Glucuronide, periplasmatic | Digoxin 16-Glucuronide [periplasm] + H+ [periplasm] -> Digoxin 16-Glucuronide [cytosol] + H+ [cytosol] | several | - | - | -
DIGOXINtepp: beta-glucuronidase reaction product export Digoxin, periplasmatic | Digoxin [cytosol] -> Digoxin [periplasm] | several | - | - | -
DIGOXINtex: Digoxin diffusion extracellular to periplasm | Digoxin [extracellular space] <-> Digoxin [periplasm] | several | - | - | -
DINtex: Deoxyinosine diffusion extracellular to periplasm | Deoxyinosine [extracellular space] <-> Deoxyinosine [periplasm] | several | - | - | -
DINSt2pp: deoxyinosine transport in via proton symport, periplasmatic | Deoxyinosine [periplasm] + H+ [periplasm] -> Deoxyinosine [cytosol] + H+ [cytosol] | several | - | - | -
DLB_GLCtex: Deleobuvir Glucuronide diffusion extracellular to periplasm | Deleobuvir Glucuronide [extracellular space] <-> Deleobuvir Glucuronide [periplasm] | several | - | - | -
DLB_GLCt2pp: Glucuronate transport in via proton symport Deleobuvir Glucuronide, periplasmatic | Deleobuvir Glucuronide [periplasm] + H+ [periplasm] -> Deleobuvir Glucuronide [cytosol] + H+ [cytosol] | several | - | - | -
DLBtepp: beta-glucuronidase reaction product export Deleobuvir, periplasmatic | Deleobuvir [cytosol] -> Deleobuvir [periplasm] | several | - | - | -
DLBtex: Deleobuvir diffusion extracellular to periplasm | Deleobuvir [extracellular space] <-> Deleobuvir [periplasm] | several | - | - | -
DMAtex: Dimethylamine diffusion extracellular to periplasm | Dimethylamine [extracellular space] <-> Dimethylamine [periplasm] | several | - | - | -
DMAt2rpp: Dimethylamine transport via proton symport, reversible, periplasmatic | Dimethylamine [periplasm] + H+ [periplasm] <-> Dimethylamine [cytosol] + H+ [cytosol] | several | - | - | -
DMSOtex: Dimethyl sulfoxide diffusion extracellular to periplasm | Dimethyl sulfoxide [extracellular space] <-> Dimethyl sulfoxide [periplasm] | several | - | - | -
DMStex: Dimethyl sulfide diffusion extracellular to periplasm | Dimethyl sulfide [extracellular space] <-> Dimethyl sulfide [periplasm] | several | - | - | -
DNPZ_5DEStepp: beta-glucuronidase reaction product export 5-O-Desmethyl Donepezil, periplasmatic | 5-O-Desmethyl Donepezil [cytosol] -> 5-O-Desmethyl Donepezil [periplasm] | several | - | - | -
DNPZ_5DEStex: 5-O-Desmethyl Donepezil diffusion extracellular to periplasm | 5-O-Desmethyl Donepezil [extracellular space] <-> 5-O-Desmethyl Donepezil [periplasm] | several | - | - | -
DNPZ_6DEStepp: beta-glucuronidase reaction product export 6-O-Desmethyldonepezil, periplasmatic | 6-O-Desmethyldonepezil [cytosol] -> 6-O-Desmethyldonepezil [periplasm] | several | - | - | -
DNPZ_6DEStex: 6-O-Desmethyldonepezil diffusion extracellular to periplasm | 6-O-Desmethyldonepezil [extracellular space] <-> 6-O-Desmethyldonepezil [periplasm] | several | - | - | -
DNPZ_M11tex: Donepezil Metabolite M11 diffusion extracellular to periplasm | Donepezil Metabolite M11 [extracellular space] <-> Donepezil Metabolite M11 [periplasm] | several | - | - | -
DNPZ_M11t2pp: Glucuronate transport in via proton symport Donepezil Metabolite M11, periplasmatic | Donepezil Metabolite M11 [periplasm] + H+ [periplasm] -> Donepezil Metabolite M11 [cytosol] + H+ [cytosol] | several | - | - | -
DNPZ_M12tex: Donepezil Metabolite M12 diffusion extracellular to periplasm | Donepezil Metabolite M12 [extracellular space] <-> Donepezil Metabolite M12 [periplasm] | several | - | - | -
DNPZ_M12t2pp: Glucuronate transport in via proton symport Donepezil Metabolite M12, periplasmatic | Donepezil Metabolite M12 [periplasm] + H+ [periplasm] -> Donepezil Metabolite M12 [cytosol] + H+ [cytosol] | several | - | - | -
DNPZ_M13tex: Donepezil Metabolite M13 diffusion extracellular to periplasm | Donepezil Metabolite M13 [extracellular space] <-> Donepezil Metabolite M13 [periplasm] | several | - | - | -
DNPZ_M13t2pp: Glucuronate transport in via proton symport Donepezil Metabolite M13, periplasmatic | Donepezil Metabolite M13 [periplasm] + H+ [periplasm] -> Donepezil Metabolite M13 [cytosol] + H+ [cytosol] | several | - | - | -
DNPZ_M14tex: Donepezil Metabolite M14 diffusion extracellular to periplasm | Donepezil Metabolite M14 [extracellular space] <-> Donepezil Metabolite M14 [periplasm] | several | - | - | -
DNPZ_M14t2pp: Glucuronate transport in via proton symport Donepezil Metabolite M14, periplasmatic | Donepezil Metabolite M14 [periplasm] + H+ [periplasm] -> Donepezil Metabolite M14 [cytosol] + H+ [cytosol] | several | - | - | -
DNPZ_M9tepp: beta-glucuronidase reaction product export Donepezil Metabolite M9, periplasmatic | Donepezil Metabolite M9 [cytosol] -> Donepezil Metabolite M9 [periplasm] | several | - | - | -
DNPZ_M9tex: Donepezil Metabolite M9 diffusion extracellular to periplasm | Donepezil Metabolite M9 [extracellular space] <-> Donepezil Metabolite M9 [periplasm] | several | - | - | -
DOH_ETR_GLCtex: Etravarine Dihydroxylated Glucuronide diffusion extracellular to periplasm | Etravarine Dihydroxylated Glucuronide [extracellular space] <-> Etravarine Dihydroxylated Glucuronide [periplasm] | several | - | - | -
DOH_ETR_GLCt2pp: Glucuronate transport in via proton symport Etravarine Dihydroxylated Glucuronide, periplasmatic | Etravarine Dihydroxylated Glucuronide [periplasm] + H+ [periplasm] -> Etravarine Dihydroxylated Glucuronide [cytosol] + H+ [cytosol] | several | - | - | -
DOH_ETRtepp: beta-glucuronidase reaction product export Etravarine Dihydroxylated (M4  M5  M6), periplasmatic | Etravarine Dihydroxylated (M4, M5, M6) [cytosol] -> Etravarine Dihydroxylated (M4, M5, M6) [periplasm] | several | - | - | -
DOH_ETRtex: Etravarine Dihydroxylated (M4, M5, M6) diffusion extracellular to periplasm | Etravarine Dihydroxylated (M4, M5, M6) [extracellular space] <-> Etravarine Dihydroxylated (M4, M5, M6) [periplasm] | several | - | - | -
DOH_VCZ_GLCtex: Dihydroxyvoriconazole Glucuronide diffusion extracellular to periplasm | Dihydroxyvoriconazole Glucuronide [extracellular space] <-> Dihydroxyvoriconazole Glucuronide [periplasm] | several | - | - | -
DOH_VCZ_GLCt2pp: Glucuronate transport in via proton symport Dihydroxyvoriconazole Glucuronide, periplasmatic | Dihydroxyvoriconazole Glucuronide [periplasm] + H+ [periplasm] -> Dihydroxyvoriconazole Glucuronide [cytosol] + H+ [cytosol] | several | - | - | -
DOH_VCZtepp: beta-glucuronidase reaction product export Dihydroxyvoriconazole, periplasmatic | Dihydroxyvoriconazole [cytosol] -> Dihydroxyvoriconazole [periplasm] | several | - | - | -
DOH_VCZtex: Dihydroxyvoriconazole diffusion extracellular to periplasm | Dihydroxyvoriconazole [extracellular space] <-> Dihydroxyvoriconazole [periplasm] | several | - | - | -
DRIBtex: 2-deoxy-D-ribose diffusion extracellular to periplasm | 2-deoxy-D-ribose [extracellular space] <-> 2-deoxy-D-ribose [periplasm] | several | - | - | -
DRIBabcpp: Deoxyribose transport via ABC system, periplasmatic | ATP [cytosol] + 2-deoxy-D-ribose [periplasm] + H2O [cytosol] -> ADP [cytosol] + 2-deoxy-D-ribose [cytosol] + H+ [cytosol] + phosphate [cytosol] | several | - | - | -
DURItex: Deoxyuridine diffusion extracellular to periplasm | Deoxyuridine [extracellular space] <-> Deoxyuridine [periplasm] | several | - | - | -
DURIt2pp: deoxyuridine transport in via proton symport, periplasmatic | Deoxyuridine [periplasm] + H+ [periplasm] -> Deoxyuridine [cytosol] + H+ [cytosol] | several | - | - | -
DXO_GLCtex: Dextrorphan O-Glucuronide diffusion extracellular to periplasm | Dextrorphan O-Glucuronide [extracellular space] <-> Dextrorphan O-Glucuronide [periplasm] | several | - | - | -
DXO_GLCt2pp: Glucuronate transport in via proton symport Dextrorphan O-Glucuronide, periplasmatic | Dextrorphan O-Glucuronide [periplasm] + H+ [periplasm] -> Dextrorphan O-Glucuronide [cytosol] + H+ [cytosol] | several | - | - | -
DXOtepp: beta-glucuronidase reaction product export Dextrorphan, periplasmatic | Dextrorphan [cytosol] -> Dextrorphan [periplasm] | several | - | - | -
DXOtex: Dextrorphan diffusion extracellular to periplasm | Dextrorphan [extracellular space] <-> Dextrorphan [periplasm] | several | - | - | -
EFV_GLCtex: Efavirenz Glucuronide diffusion extracellular to periplasm | Efavirenz Glucuronide [extracellular space] <-> Efavirenz Glucuronide [periplasm] | several | - | - | -
EFV_GLCt2pp: Glucuronate transport in via proton symport Efavirenz Glucuronide, periplasmatic | Efavirenz Glucuronide [periplasm] + H+ [periplasm] -> Efavirenz Glucuronide [cytosol] + H+ [cytosol] | several | - | - | -
EFVtepp: beta-glucuronidase reaction product export Efavirenz, periplasmatic | Efavirenz [cytosol] -> Efavirenz [periplasm] | several | - | - | -
EFVtex: Efavirenz diffusion extracellular to periplasm | Efavirenz [extracellular space] <-> Efavirenz [periplasm] | several | - | - | -
ELTR_GLCtex: Eltrombopag Glucuronide (M2) diffusion extracellular to periplasm | Eltrombopag Glucuronide (M2) [extracellular space] <-> Eltrombopag Glucuronide (M2) [periplasm] | several | - | - | -
ELTR_GLCt2pp: Glucuronate transport in via proton symport Eltrombopag Glucuronide (M2), periplasmatic | Eltrombopag Glucuronide (M2) [periplasm] + H+ [periplasm] -> Eltrombopag Glucuronide (M2) [cytosol] + H+ [cytosol] | several | - | - | -
ELTR_M3tex: Eltrombopag M3 (Glucuronide Conjugate) diffusion extracellular to periplasm | Eltrombopag M3 (Glucuronide Conjugate) [extracellular space] <-> Eltrombopag M3 (Glucuronide Conjugate) [periplasm] | several | - | - | -
ELTR_M3t2pp: Glucuronate transport in via proton symport Eltrombopag M3 (Glucuronide Conjugate), periplasmatic | Eltrombopag M3 (Glucuronide Conjugate) [periplasm] + H+ [periplasm] -> Eltrombopag M3 (Glucuronide Conjugate) [cytosol] + H+ [cytosol] | several | - | - | -
ELTR_M4tex: Eltrombopag M4 (Glucuronide Conjugate) diffusion extracellular to periplasm | Eltrombopag M4 (Glucuronide Conjugate) [extracellular space] <-> Eltrombopag M4 (Glucuronide Conjugate) [periplasm] | several | - | - | -
ELTR_M4t2pp: Glucuronate transport in via proton symport Eltrombopag M4 (Glucuronide Conjugate), periplasmatic | Eltrombopag M4 (Glucuronide Conjugate) [periplasm] + H+ [periplasm] -> Eltrombopag M4 (Glucuronide Conjugate) [cytosol] + H+ [cytosol] | several | - | - | -
ELTRtepp: beta-glucuronidase reaction product export Eltrombopag, periplasmatic | Eltrombopag [cytosol] -> Eltrombopag [periplasm] | several | - | - | -
ELTRtex: Eltrombopag diffusion extracellular to periplasm | Eltrombopag [extracellular space] <-> Eltrombopag [periplasm] | several | - | - | -
ESTRADIOLGLCtex: 17beta-estradiol 3-glucosiduronic acid diffusion extracellular to periplasm | 17beta-estradiol 3-glucosiduronic acid [extracellular space] <-> 17beta-estradiol 3-glucosiduronic acid [periplasm] | several | - | - | -
ESTRADIOLGLCt2ipp: Glucuronate transport in via proton symport estradiol-17-glucuronide, periplasmatic | 17beta-estradiol 3-glucosiduronic acid [periplasm] + H+ [periplasm] -> 17beta-estradiol 3-glucosiduronic acid [cytosol] + H+ [cytosol] | several | - | - | -
ESTRADIOLtepp: beta-glucuronidase reaction product export estradiol, periplasmatic | Estradiol c [cytosol] -> Estradiol c [periplasm] | several | - | - | -
ESTRADIOLtex: estradiol diffusion extracellular to periplasm | Estradiol c [extracellular space] <-> Estradiol c [periplasm] | several | - | - | -
ESTRIOLGLCtex: 16-Glucuronide-estriol diffusion extracellular to periplasm | 16-Glucuronide-estriol [extracellular space] <-> 16-Glucuronide-estriol [periplasm] | several | - | - | -
ESTRIOLGLCt2pp: Glucuronate transport in via proton symport estriol-16-glucuronide, periplasmatic | 16-Glucuronide-estriol [periplasm] + H+ [periplasm] -> 16-Glucuronide-estriol [cytosol] + H+ [cytosol] | several | - | - | -
ESTRIOLtepp: beta-glucuronidase reaction product export estriol, periplasmatic | Estriol c [cytosol] -> Estriol c [periplasm] | several | - | - | -
ESTRIOLtex: estriol diffusion extracellular to periplasm | Estriol c [extracellular space] <-> Estriol c [periplasm] | several | - | - | -
ESTRONEGLCtex: estrone 3-glucosiduronic acid diffusion extracellular to periplasm | estrone 3-glucosiduronic acid [extracellular space] <-> estrone 3-glucosiduronic acid [periplasm] | several | - | - | -
ESTRONEGLCt2pp: Glucuronate transport in via proton symport Estrone-3-glucuronide, periplasmatic | estrone 3-glucosiduronic acid [periplasm] + H+ [periplasm] -> estrone 3-glucosiduronic acid [cytosol] + H+ [cytosol] | several | - | - | -
ESTRONEtex: estrone diffusion extracellular to periplasm | Estrone cytosol [extracellular space] <-> Estrone cytosol [periplasm] | several | - | - | -
ESTRONEtpp: beta-glucuronidase reaction product export estrone, periplasmatic | Estrone cytosol [cytosol] -> Estrone cytosol [periplasm] | several | - | - | -
ETHAtex: etha[c] diffusion extracellular to periplasm | Ethanolamine [extracellular space] <-> Ethanolamine [periplasm] | several | - | - | -
ETHAt2pp: Ethanolamine transport in via proton symport, periplasmatic | Ethanolamine [periplasm] + H+ [periplasm] -> Ethanolamine [cytosol] + H+ [cytosol] | several | - | - | -
ETHSO3tex: ethanesulfonate diffusion extracellular to periplasm | ethanesulfonate [extracellular space] <-> ethanesulfonate [periplasm] | several | - | - | -
ETHSO3abcpp: ethanesulfonate transport via ABC system, periplasmatic | ATP [cytosol] + ethanesulfonate [periplasm] + H2O [cytosol] -> ADP [cytosol] + ethanesulfonate [cytosol] + H+ [cytosol] + phosphate [cytosol] | several | - | - | -
ETOHtex: ethanol diffusion extracellular to periplasm | Ethanol [extracellular space] <-> Ethanol [periplasm] | several | - | - | -
ETOHt2rpp: ethanol reversible transport via proton symport, periplasmatic | Ethanol [periplasm] + H+ [periplasm] <-> Ethanol [cytosol] + H+ [cytosol] | several | - | - | -
EZTMB_GLCtex: Ezetimibe Glucuronide diffusion extracellular to periplasm | Ezetimibe Glucuronide [extracellular space] <-> Ezetimibe Glucuronide [periplasm] | several | - | - | -
EZTMB_GLCt2pp: Glucuronate transport in via proton symport Ezetimibe Glucuronide, periplasmatic | Ezetimibe Glucuronide [periplasm] + H+ [periplasm] -> Ezetimibe Glucuronide [cytosol] + H+ [cytosol] | several | - | - | -
EZTMBtepp: beta-glucuronidase reaction product export Ezetimibe, periplasmatic | Ezetimibe [cytosol] -> Ezetimibe [periplasm] | several | - | - | -
EZTMBtex: Ezetimibe diffusion extracellular to periplasm | Ezetimibe [extracellular space] <-> Ezetimibe [periplasm] | several | - | - | -
FALDtex: formaldehyde diffusion extracellular to periplasm | formaldehyde [extracellular space] <-> formaldehyde [periplasm] | several | - | - | -
r1421pp: Free Diffusion, periplasmatic | formaldehyde [periplasm] <-> formaldehyde [cytosol] | several | - | - | -
FCSNtex: 5-Fluorocytosine diffusion extracellular to periplasm | 5-Fluorocytosine [extracellular space] <-> 5-Fluorocytosine [periplasm] | several | - | - | -
FCSNtpp: 5-fluorocytosine transport via Faciliated Diffusion, periplasmatic | 5-Fluorocytosine [periplasm] <-> 5-Fluorocytosine [cytosol] | several | - | - | -
FE2tex: Fe2+ diffusion extracellular to periplasm | Fe2+ [extracellular space] <-> Fe2+ [periplasm] | several | - | - | -
FE2abcpp: iron (II) transport via ABC system, periplasmatic | ATP [cytosol] + Fe2+ [periplasm] + H2O [cytosol] -> ADP [cytosol] + Fe2+ [cytosol] + H+ [cytosol] + phosphate [cytosol] | several | - | - | -
FE3tex: Fe3+ diffusion extracellular to periplasm | Fe3+ [extracellular space] <-> Fe3+ [periplasm] | several | - | - | -
FE3abcpp: iron (III) transport via ABC system, periplasmatic | ATP [cytosol] + Fe3+ [periplasm] + H2O [cytosol] -> ADP [cytosol] + Fe3+ [cytosol] + H+ [cytosol] + phosphate [cytosol] | several | 3.6.3.30 | - | -
FE3t4pp: iron III transport, periplasmatic | Fe3+ [periplasm] -> Fe3+ [cytosol] | several | - | - | -
FECRMtex: Ferrichrome diffusion extracellular to periplasm | Ferrichrome [extracellular space] <-> Ferrichrome [periplasm] | several | - | - | -
FECRMabcpp: Ferrichrome transport via ABC module, periplasmatic | ATP [cytosol] + Ferrichrome [periplasm] + H2O [cytosol] -> ADP [cytosol] + Ferrichrome [cytosol] + H+ [cytosol] + phosphate [cytosol] | several | 3.6.3.34 | - | -
FOLtepp: Folate secretion, periplasmatic | Folate [cytosol] -> Folate [periplasm] | several | - | - | -
FOLtex: Folate diffusion extracellular to periplasm | Folate [extracellular space] <-> Folate [periplasm] | several | - | - | -
FORtex: Formate diffusion extracellular to periplasm | Formate [extracellular space] <-> Formate [periplasm] | several | - | - | -
FORtpp: formate transport via diffusion, periplasmatic | Formate [periplasm] <-> Formate [cytosol] | several | - | - | -
FRUURtex: D-Fructuronate diffusion extracellular to periplasm | D-Fructuronate [extracellular space] <-> D-Fructuronate [periplasm] | several | - | - | -
FRUURt2rpp: D-fructuronate transport via proton symport, reversible, periplasmatic | D-Fructuronate [periplasm] + H+ [periplasm] <-> D-Fructuronate [cytosol] + H+ [cytosol] | several | - | - | -
FRUtex: D-Fructose diffusion extracellular to periplasm | D-Fructose [extracellular space] <-> D-Fructose [periplasm] | several | - | - | -
FRUptspp: D-fructose transport via PEP:Pyr PTS, periplasmatic | D-Fructose [periplasm] + Phosphoenolpyruvate [cytosol] -> D-Fructose 1-phosphate [cytosol] + Pyruvate [cytosol] | several | - | - | -
FUC1P_Ltex: L-Fucose 1-phosphate diffusion extracellular to periplasm | L-Fucose 1-phosphate [extracellular space] <-> L-Fucose 1-phosphate [periplasm] | several | - | - | -
F1PPtpp: Fucose 1-phosphate transport via phosphate antiport, periplasmatic | L-Fucose 1-phosphate [periplasm] + 2 phosphate [cytosol] <-> L-Fucose 1-phosphate [cytosol] + 2 phosphate [periplasm] | several | - | - | -
FUMtex: Fumarate diffusion extracellular to periplasm | Fumarate [extracellular space] <-> Fumarate [periplasm] | several | - | - | -
FUMt2_2pp: Fumarate transport via proton symport (2 H), periplasmatic | Fumarate [periplasm] + 2 H+ [periplasm] -> Fumarate [cytosol] + 2 H+ [cytosol] | several | - | - | -
FUMtpp: Fumarate transport via diffusion, periplasmatic | Fumarate [cytosol] <-> Fumarate [periplasm] | several | - | - | -
FUMt2pp: fumarate irreversible transport via symport, periplasmatic | Fumarate [periplasm] + H+ [periplasm] -> Fumarate [cytosol] + H+ [cytosol] | several | - | - | -
FVSGLUCtex: fluvstatin-glucuronide diffusion extracellular to periplasm | fluvstatin-glucuronide [extracellular space] <-> fluvstatin-glucuronide [periplasm] | several | - | - | -
FVSGLUCt2pp: Glucuronate transport in via proton symport fluvstatin-glucuronide, periplasmatic | fluvstatin-glucuronide [periplasm] + H+ [periplasm] -> fluvstatin-glucuronide [cytosol] + H+ [cytosol] | several | - | - | -
FVSTETGLUtex: des-isopropyl-dihydro-fluvastatin-tetranor-glucuronide diffusion extracellular to periplasm | des-isopropyl-dihydro-fluvastatin-tetranor-glucuronide [extracellular space] <-> des-isopropyl-dihydro-fluvastatin-tetranor-glucuronide [periplasm] | several | - | - | -
FVSTETGLUt2pp: Glucuronate transport in via proton symport des-isopropyl-dihydro-fluvastatin-tetranor-glucuronide, periplasmatic | des-isopropyl-dihydro-fluvastatin-tetranor-glucuronide [periplasm] + H+ [periplasm] -> des-isopropyl-dihydro-fluvastatin-tetranor-glucuronide [cytosol] + H+ [cytosol] | several | - | - | -
FVSTETtepp: beta-glucuronidase reaction product export des-isopropyl-dihydro-fluvastatin-tetranor, periplasmatic | des-isopropyl-dihydro-fluvastatin-tetranor [cytosol] -> des-isopropyl-dihydro-fluvastatin-tetranor [periplasm] | several | - | - | -
FVSTETtex: des-isopropyl-dihydro-fluvastatin-tetranor diffusion extracellular to periplasm | des-isopropyl-dihydro-fluvastatin-tetranor [extracellular space] <-> des-isopropyl-dihydro-fluvastatin-tetranor [periplasm] | several | - | - | -
FVStepp: beta-glucuronidase reaction product export fluvastatin, periplasmatic | fluvastatin [cytosol] -> fluvastatin [periplasm] | several | - | - | -
FVStex: fluvastatin diffusion extracellular to periplasm | fluvastatin [extracellular space] <-> fluvastatin [periplasm] | several | - | - | -
G6Ptex: D-Glucose 6-phosphate diffusion extracellular to periplasm | D-Glucose 6-phosphate [extracellular space] <-> D-Glucose 6-phosphate [periplasm] | several | - | - | -
G6Pt6_2pp: Glucose-6-phosphate transport via phosphate antiport, periplasmatic | D-Glucose 6-phosphate [periplasm] + 2 phosphate [cytosol] -> D-Glucose 6-phosphate [cytosol] + 2 phosphate [periplasm] | several | - | - | -
GALCTN_Dtex: D-Galactonate diffusion extracellular to periplasm | D-Galactonate [extracellular space] <-> D-Galactonate [periplasm] | several | - | - | -
GALCTNt2rpp: D-galactonate transport via proton symport, reversible, periplasmatic | D-Galactonate [periplasm] + H+ [periplasm] <-> D-Galactonate [cytosol] + H+ [cytosol] | several | - | - | -
GALCT_Dtex: D-Galactarate diffusion extracellular to periplasm | D-Galactarate [extracellular space] <-> D-Galactarate [periplasm] | several | - | - | -
GALACtpp: galactarate transport in via proton symport, periplasmatic | D-Galactarate [periplasm] + H+ [periplasm] <-> D-Galactarate [cytosol] + H+ [cytosol] | several | - | - | -
GALTtex: galactitol diffusion extracellular to periplasm | galactitol [extracellular space] <-> galactitol [periplasm] | several | - | - | -
GALTptspp: Galactitol transport via PEP:Pyr PTS, periplasmatic | galactitol [periplasm] + Phosphoenolpyruvate [cytosol] -> Galactitol 1-phosphate [cytosol] + Pyruvate [cytosol] | several | - | - | -
GALURt2rpp: galacturonate transport in via proton symport, periplasmatic | D-Galacturonate [cytosol] + H+ [cytosol] <-> D-Galacturonate [periplasm] + H+ [periplasm] | several | - | - | -
GALURtex: D-Galacturonate diffusion extracellular to periplasm | D-Galacturonate [extracellular space] <-> D-Galacturonate [periplasm] | several | - | - | -
GALtex: D-Galactose diffusion extracellular to periplasm | D-Galactose [extracellular space] <-> D-Galactose [periplasm] | several | - | - | -
GALabcpp: D-galactose transport via ABC system, periplasmatic | ATP [cytosol] + D-Galactose [periplasm] + H2O [cytosol] -> ADP [cytosol] + D-Galactose [cytosol] + H+ [cytosol] + phosphate [cytosol] | several | 3.6.3.17 | - | -
GALt1rpp: Galactose Transport (Uniport), periplasmatic | D-Galactose [periplasm] <-> D-Galactose [cytosol] | several | - | - | -
GALt2_2ipp: D-Galactose Transport via Proton Symport, periplasmatic | D-Galactose [periplasm] + 2 H+ [periplasm] -> D-Galactose [cytosol] + 2 H+ [cytosol] | several | - | - | -
GAMtex: D-Glucosamine diffusion extracellular to periplasm | D-Glucosamine [extracellular space] <-> D-Glucosamine [periplasm] | several | - | - | -
GAMptspp: D-glucosamine transport via PEP:Pyr PTS, periplasmatic | D-Glucosamine [periplasm] + Phosphoenolpyruvate [cytosol] -> D-Glucosamine 6-phosphate [cytosol] + Pyruvate [cytosol] | several | - | - | -
GBBTNtpp: gamma-butyrobetaine transport, periplasmatic | gamma-butyrobetaine [cytosol] -> gamma-butyrobetaine [periplasm] | several | - | - | -
GCHOLAtex: Glycocholate diffusion extracellular to periplasm | glycocholate [extracellular space] <-> glycocholate [periplasm] | several | - | - | -
GLC3MEACPtex: glucuronide-conjugate of 3-methoxy-acetaminophen diffusion extracellular to periplasm | glucuronide-conjugate of 3-methoxy-acetaminophen [extracellular space] <-> glucuronide-conjugate of 3-methoxy-acetaminophen [periplasm] | several | - | - | -
GLC3MEACPt2pp: Glucuronate transport in via proton symport glucuronide-conjugate of 3-methoxy-acetaminophen, periplasmatic | glucuronide-conjugate of 3-methoxy-acetaminophen [periplasm] + H+ [periplasm] -> glucuronide-conjugate of 3-methoxy-acetaminophen [cytosol] + H+ [cytosol] | several | - | - | -
GLCNtex: D-gluconate diffusion extracellular to periplasm | D-gluconate [extracellular space] <-> D-gluconate [periplasm] | several | - | - | -
GLCNt2rpp: D-gluconate transport via proton symport, reversible, periplasmatic | D-gluconate [periplasm] + H+ [periplasm] <-> D-gluconate [cytosol] + H+ [cytosol] | several | - | - | -
GLCRtex: D-glucarate(2-) diffusion extracellular to periplasm | D-glucarate(2-) [extracellular space] <-> D-glucarate(2-) [periplasm] | several | - | - | -
GLCRt2pp: glucarate transport in via proton symport, periplasmatic | D-glucarate(2-) [periplasm] + H+ [periplasm] <-> D-glucarate(2-) [cytosol] + H+ [cytosol] | several | - | - | -
GLCURtex: D-glucuronate diffusion extracellular to periplasm | D-glucuronate [extracellular space] <-> D-glucuronate [periplasm] | several | - | - | -
GLCURt2rpp: glucuronate transport in via proton symport, periplasmatic | D-glucuronate [periplasm] + H+ [periplasm] <-> D-glucuronate [cytosol] + H+ [cytosol] | several | - | - | -
GLC_Dtex: D-glucose diffusion extracellular to periplasm | D-glucose [extracellular space] <-> D-glucose [periplasm] | several | - | - | -
GLCabcpp: D-glucose transport via ABC system, periplasmatic | ATP [cytosol] + D-glucose [periplasm] + H2O [cytosol] -> ADP [cytosol] + D-glucose [cytosol] + H+ [cytosol] + phosphate [cytosol] | several | 3.6.3.17 | - | -
GLCptspp: D-glucose transport via PEP:Pyr PTS, periplasmatic | D-glucose [periplasm] + Phosphoenolpyruvate [cytosol] -> D-Glucose 6-phosphate [cytosol] + Pyruvate [cytosol] | several | - | - | -
GLCt2pp: D-glucose transport in via proton symport, periplasmatic | D-glucose [periplasm] + H+ [periplasm] -> D-glucose [cytosol] + H+ [cytosol] | several | - | - | -
GLN_Ltex: L-glutamine diffusion extracellular to periplasm | L-glutamine [extracellular space] <-> L-glutamine [periplasm] | several | - | - | -
GLNabcpp: L-glutamine transport via ABC system, periplasmatic | ATP [cytosol] + L-glutamine [periplasm] + H2O [cytosol] -> ADP [cytosol] + L-glutamine [cytosol] + H+ [cytosol] + phosphate [cytosol] | several | 3.6.3.21 | - | -
GLNt2rpp: L-glutamine reversible transport via proton symport, periplasmatic | L-glutamine [periplasm] + H+ [periplasm] <-> L-glutamine [cytosol] + H+ [cytosol] | several | - | - | -
GLTMN_GLCtex: Galantamine Glucuronide diffusion extracellular to periplasm | Galantamine Glucuronide [extracellular space] <-> Galantamine Glucuronide [periplasm] | several | - | - | -
GLTMN_GLCt2pp: Glucuronate transport in via proton symport Galantamine Glucuronide, periplasmatic | Galantamine Glucuronide [periplasm] + H+ [periplasm] -> Galantamine Glucuronide [cytosol] + H+ [cytosol] | several | - | - | -
GLTMNtepp: beta-glucuronidase reaction product export Galantamine, periplasmatic | Galantamine [cytosol] -> Galantamine [periplasm] | several | - | - | -
GLTMNtex: Galantamine diffusion extracellular to periplasm | Galantamine [extracellular space] <-> Galantamine [periplasm] | several | - | - | -
GLU_Ltex: L-glutamate diffusion extracellular to periplasm | L-glutamate [extracellular space] <-> L-glutamate [periplasm] | several | - | - | -
GLUabcpp: L-glutamate transport via ABC system, periplasmatic | ATP [cytosol] + L-glutamate [periplasm] + H2O [cytosol] -> ADP [cytosol] + L-glutamate [cytosol] + H+ [cytosol] + phosphate [cytosol] | several | 3.6.3.21 | - | -
GLUt2pp: L-glutamate transport in via proton symport, periplasmatic | L-glutamate [periplasm] + H+ [periplasm] -> L-glutamate [cytosol] + H+ [cytosol] | several | - | - | -
r1144pp: Major Facilitator (Mfs) Tcdb:2.A.18.6.3, periplasmatic | L-glutamate [periplasm] + Sodium [periplasm] -> L-glutamate [cytosol] + Sodium [cytosol] | several | - | - | -
GLYASNtex: Glycyl-L-asparagine diffusion extracellular to periplasm | Glycyl-L-asparagine [extracellular space] <-> Glycyl-L-asparagine [periplasm] | several | - | - | -
GLYASNabcpp: Glycyl-L-asparagine transport via ABC system, periplasmatic | ATP [cytosol] + Glycyl-L-asparagine [periplasm] + H2O [cytosol] -> ADP [cytosol] + Glycyl-L-asparagine [cytosol] + H+ [cytosol] + phosphate [cytosol] | several | - | - | -
GLYASPtex: Glycyl-L-aspartate diffusion extracellular to periplasm | Glycyl-L-aspartate [extracellular space] <-> Glycyl-L-aspartate [periplasm] | several | - | - | -
GLYASPabcpp: Glycyl-L-aspartate transport via ABC system, periplasmatic | ATP [cytosol] + Glycyl-L-aspartate [periplasm] + H2O [cytosol] -> ADP [cytosol] + Glycyl-L-aspartate [cytosol] + H+ [cytosol] + phosphate [cytosol] | several | - | - | -
GLYBtex: glycine betaine diffusion extracellular to periplasm | glycine betaine [extracellular space] <-> glycine betaine [periplasm] | several | - | - | -
GLYBabcpp: Glycine betaine transport via ABC system, periplasmatic | ATP [cytosol] + glycine betaine [periplasm] + H2O [cytosol] -> ADP [cytosol] + glycine betaine [cytosol] + H+ [cytosol] + phosphate [cytosol] | several | - | - | -
GLYBt2rpp: Glycine betaine transport via proton symport, reversible, periplasmatic | glycine betaine [periplasm] + H+ [periplasm] <-> glycine betaine [cytosol] + H+ [cytosol] | several | - | - | -